Cytophaga hutchinsonii ATCC 33406 (ModelSEED/ProjectNotebooks): Lipopolysaccharide biosynthesis
Organism: Cytophaga hutchinsonii ATCC 33406
18 reactions and 17 genes.
The model file names no subsystems; reactions are grouped by the subsystem or pathway that their identifiers have in BiGG, VMH, KEGG or MetaCyc, so a group may be only a fragment of its pathway.

- H2O + Phosphoenolpyruvate + D-Arabinose5-phosphate -> 3-Deoxy-D-manno-octulosonate8-phosphate + H+ + Phosphate in the cytosol. 2-Dehydro-3-deoxy-D-octonate-8-phosphate (EC 2.5.1.55, 4.1.2.16), encoded by peg_2487.
- H2O + 3-Deoxy-D-manno-octulosonate8-phosphate -> H+ + KDO + Phosphate in the cytosol. 3-Deoxy-D-manno-octulosonate-8-phosphate 8-phosphohydrolase (EC 3.1.3.45), encoded by peg_3159.
- CTP + KDO -> PPi + CMP-KDO in the cytosol. CTP:3-deoxy-D-manno-octulosonate cytidylyltransferase (EC 2.7.7.38), encoded by peg_2729.
- CMP-KDO + Lipid IV(A) <-> KDO-lipid IV(A) + CMP in the cytosol. 3-deoxy-D-manno-octulosonic acid transferase (EC 2.4.99.12), encoded by peg_2615.
- KDO-lipid IV(A) + CMP-KDO <-> kdo2-lipid iva + CMP in the cytosol. 3-deoxy-D-manno-octulosonic acid transferase (EC 2.4.99.13), encoded by peg_2615.
- kdo2-lipid iva + Dodecanoyl-ACP -> ACP + Lauroyl-KDO2-lipid IV(A) in the cytosol. Endotoxin Synthesis (lauroyl transferase) (EC 2.3.1.-, 2.3.1.241), encoded by peg_1034 or peg_2189.
- Myristoyl-ACP + Lauroyl-KDO2-lipid IV(A) -> ACP + kdo2-lipid a in the cytosol. Endotoxin Synthesis (myristoyl transferase) (EC 2.3.1.-), encoded by INITIAL.
- HMA + UDP-N-acetylglucosamine -> UDP-3-O-(beta-hydroxymyristoyl)-N-acetylglucosamine + ACP in the cytosol. (R)-3-Hydroxytetradecanoly-[acyl-carrier-protein]:UDP-N-acetyl- (EC 2.3.1.129), encoded by peg_991.
- H2O + UDP-3-O-(beta-hydroxymyristoyl)-N-acetylglucosamine <-> Acetate + UDP-3-O-(beta-hydroxymyristoyl)-D-glucosamine in the cytosol. UDP-3-O-acetylglucosamine deacetylase (EC 3.5.1.108), encoded by INITIAL.
- UDP-3-O-(beta-hydroxymyristoyl)-D-glucosamine + HMA -> UDP-2,3-bis(3-hydroxytetradecanoyl)glucosamine + H+ + ACP in the cytosol. UDP-3-O-(3-hydroxymyristoyl)glucosamine acyltransferase (EC 2.3.1.191), encoded by peg_993.
- H2O + UDP-2,3-bis(3-hydroxytetradecanoyl)glucosamine -> UMP + Lipid X in the cytosol. UDP-2,3-bis(3-hydroxytetradecanoyl)glucosamine diphosphatase (EC 3.6.1.54), encoded by peg_586.
- UDP-2,3-bis(3-hydroxytetradecanoyl)glucosamine + Lipid X <-> Lipid A disaccharide + UDP in the cytosol. UDP-2,3-bis(3-hydroxytetradecanoyl)-beta-D-glucosamine:2,3-bis-(3- (EC 2.4.1.182), encoded by peg_1326.
- Lipid A disaccharide + ATP <-> ADP + Lipid IV(A) in the cytosol. ATP:2,3,2',3'-tetrakis(3-hydroxytetradecanoyl)-D-glucosaminyl-beta- (EC 2.7.1.130), encoded by peg_1721.
- Sedoheptulose7-phosphate <-> D-Glycero-D-manno-heptose7-phosphate in the cytosol. sedoheptulose 7-phosphate isomerase (EC 5.3.1.28), encoded by peg_339.
- D-Glycero-D-manno-heptose7-phosphate + ATP <-> ADP + D-Glycero-D-manno-heptose1-7-bisphosphate in the cytosol. D-glycero-D-manno-heptose 7-phosphate kinase (EC 2.7.1.167), encoded by peg_3652 or peg_745.
- H2O + D-Glycero-D-manno-heptose1-7-bisphosphate -> D-Glycero-D-manno-heptose1-phosphate + H+ + Phosphate in the cytosol. D-glycero-D-manno-heptose 1,7-bisphosphate phosphatase (EC 3.1.3.82), encoded by peg_1498.
- D-Glycero-D-manno-heptose1-phosphate + ATP <-> ADP-D-glycero-D-manno-heptose + PPi in the cytosol. D-glycero-D-manno-hepose 1-phosphate adenyltransferase (EC 2.7.7.70), encoded by peg_3652 or peg_745.
- ADP-D-glycero-D-manno-heptose <-> ADP-L-glycero-D-manno-heptose in the cytosol. ADP-D-glycero-D-manno-heptose 6-epimerase (EC 5.1.3.20), encoded by peg_1322.

Genes: peg_2615, peg_1721, peg_2487, peg_993, peg_991, peg_3652, peg_745, peg_1498, peg_339, peg_3159, peg_2729, peg_1322, INITIAL, peg_586, peg_1326, peg_1034, peg_2189